Reactions with no subsystem in Limosilactobacillus mucosae LM1 (part 1 of 2)
Subsystem of Lactobacillus mucosae LM1 (Tjmoutinho/Lactobacillus), a genome-scale metabolic model of Limosilactobacillus mucosae LM1. It holds 317 reactions and 213 genes.

1. N-Acyl-L-aspartate amidohydrolase, EC 3.5.1.15
   H2O + N-Acyl-L-aspartate <-> L-Aspartate + Carboxylic acid  (cytosol)
   Genes: 1130798_._5_._peg_._297

2. aminopeptidase, EC 3.4.13.18
   H2O + gly-asp-L <-> Glycine + L-Aspartate  (cytosol)
   Genes: 1130798_._5_._peg_._1098 or 1130798_._5_._peg_._1309

3. Gly-Phe aminopeptidase, EC 3.4.11.2
   H2O + Gly-Phe <-> Glycine + L-Phenylalanine  (cytosol)
   Genes: 1130798_._5_._peg_._1098 or 1130798_._5_._peg_._1309

4. aminopeptidase, EC 3.4.13.18
   H2O + L-alanylglycine <-> Glycine + L-Alanine  (cytosol)
   Genes: 1130798_._5_._peg_._1098 or 1130798_._5_._peg_._1309

5. Gly-Try aminopeptidase, EC 3.4.11.2
   H2O + Gly-Tyr <-> Glycine + L-Tyrosine  (cytosol)
   Genes: 1130798_._5_._peg_._1098 or 1130798_._5_._peg_._1309

6. aminopeptidase, EC 3.4.13.18
   H2O + Gly-Gln <-> Glycine + L-Glutamine  (cytosol)
   Genes: 1130798_._5_._peg_._1098 or 1130798_._5_._peg_._1309

7. Gly-Cys aminopeptidase, EC 3.4.11.2
   H2O + Gly-Cys <-> Glycine + L-Cysteine  (cytosol)
   Genes: 1130798_._5_._peg_._1098 or 1130798_._5_._peg_._1309

8. methionyl aminopeptidase
   H2O + gly-glu-L <-> L-Glutamate + Glycine  (cytosol)
   Genes: 1130798_._5_._peg_._1098 or 1130798_._5_._peg_._1309

9. 10-Formyltetrahydrofolate:L-glutamate ligase (ADP-forming), EC 6.3.2.12, 6.3.2.17
   ATP + L-Glutamate + 10-Formyltetrahydrofolate -> ADP + Phosphate + H+ + 10-Formyl-THF-L-glutamate  (cytosol)
   Genes: (1130798_._5_._peg_._1216 or 1130798_._5_._peg_._1674) and (1130798_._5_._peg_._1216 or 1130798_._5_._peg_._1674)

10. methionyl aminopeptidase
   H2O + ala-L-glu-L <-> L-Glutamate + L-Alanine  (cytosol)
   Genes: 1130798_._5_._peg_._1098 or 1130798_._5_._peg_._1309

11. 4-Hydroxy-L-glutamate:2-oxoglutarate aminotransferase, EC 2.6.1.23
   2-Oxoglutarate + 4-Hydroxy-L-glutamate <-> L-Glutamate + 4-Hydroxy-2-oxoglutarate  (cytosol)
   Genes: 1130798_._5_._peg_._1327 or 1130798_._5_._peg_._1464 or 1130798_._5_._peg_._1857 or 1130798_._5_._peg_._835

12. ATP:L-glutamate 1-phosphotransferase, EC 2.7.2.13
   ATP + L-Glutamate + H+ <-> ADP + L-Glutamyl 1-phosphate  (cytosol)
   Genes: 1130798_._5_._peg_._1511

13. GramPositiveBiomass auto biomass
   41.2914 ATP + 0.00793966 NAD + 0.00793966 NADP + 0.00793966 CoA + 0.00793966 FAD + 0.00793966 Pyridoxal phosphate + 0.00793966 S-Adenosyl-L-methionine + 0.261005 L-Glutamate + 0.00793966 Heme + 0.00793966 Mn2+ + 0.409331 Glycine + 0.00793966 Zn2+ + 0.267561 L-Alanine + 0.0424026 GTP + 0.323695 L-Lysine + 0.148326 L-Aspartate + 0.00793966 GSH + 0.00793966 Sulfate + 0.193398 L-Arginine + 0.0261242 CTP + 0.261005 L-Glutamine + 0.216753 L-Serine + 0.00793966 TPP + 0.00793966 Cu2+ + 0.113498 L-Methionine + 0.0282247 UTP + 0.00793966 Ca2+ + 0.0544956 L-Tryptophan + 0.176189 L-Phenylalanine + 41.257 H+ + 0.11104 L-Tyrosine + 0.056954 L-Cysteine + 0.00793966 Tetrahydrofolate + 0.00793966 Cl- + 0.34746 L-Leucine + 0.0144638 dATP + 0.00793966 Putrescine + 0.0819482 L-Histidine + 0.161028 L-Proline + 0.148326 L-Asparagine + 0.00793966 Co2+ + 0.307716 L-Valine + 0.186842 L-Threonine + 0.00793966 Calomide + 0.00793966 10-Formyltetrahydrofolate + 0.00793966 K+ + 0.00793966 Riboflavin + 0.0124106 dGTP + 0.00793966 Mg + 0.00793966 Spermidine + 0.270429 L-Isoleucine + 0.00793966 5-Methyltetrahydrofolate + 0.0124106 dCTP + 0.0144638 TTP + 0.00793966 Siroheme + 0.00180606 Bactoprenyl diphosphate + 0.00793966 Fe2+ + 0.00793966 fe3 + 0.00180606 tcam + 0.00793966 ACP + 0.00793966 2-Demethylmenaquinone 8 + 0.00793966 Menaquinone 8 + 0.00858713 phosphatidylethanolamine dioctadecanoyl + 0.00858713 Phosphatidylglycerol dioctadecanoyl + 0.00793966 Ubiquinone-8 + 0.00180606 Peptidoglycan polymer (n subunits) + 0.00180606 glycerol teichoic acid (n=45), linked, unsubstituted + 0.00180606 glycerol teichoic acid (n=45), linked, D-ala substituted + 0.00180606 glycerol teichoic acid (n=45), linked, glucose substituted + 0.00858713 Diisoheptadecanoylphosphatidylethanolamine + 0.00858713 Dianteisoheptadecanoylphosphatidylethanolamine + 0.00858713 Diisoheptadecanoylphosphatidylglycerol + 0.00858713 Dianteisoheptadecanoylphosphatidylglycerol + 0.00180606 Stearoyllipoteichoic acid (n=24), linked, unsubstituted + 0.00180606 Isoheptadecanoyllipoteichoic acid (n=24), linked, unsubstituted + 0.00180606 Anteisoheptadecanoyllipoteichoic acid (n=24), linked, unsubstituted + 0.00180606 Stearoyllipoteichoic acid (n=24), linked, glucose substituted + 0.00180606 Isoheptadecanoyllipoteichoic acid (n=24), linked, glucose substituted + 0.00180606 Anteisoheptadecanoyllipoteichoic acid (n=24), linked, glucose substituted + 0.00180606 Stearoyllipoteichoic acid (n=24), linked, N-acetyl-D-glucosamine + 0.00180606 Isoheptadecanoyllipoteichoic acid (n=24), linked, N-acetyl-D-glucosamine + 0.00180606 Anteisoheptadecanoyllipoteichoic acid (n=24), linked, N-acetyl-D-glucosamine + 0.00180606 Stearoyllipoteichoic acid (n=24), linked, D-alanine substituted + 0.00180606 Isoheptadecanoyllipoteichoic acid (n=24), linked, D-alanine substituted + 0.00180606 Anteisoheptadecanoyllipoteichoic acid (n=24), linked, D-alanine substituted + 0.00858713 Stearoylcardiolipin (B. subtilis) + 0.00858713 Isoheptadecanoylcardiolipin (B. subtilis) + 0.00858713 Anteisoheptadecanoylcardiolipin (B. subtilis) + Protein biosynthesis + DNA replication + RNA transcription -> 45.354 H2O + 41.257 ADP + 41.2491 Phosphate + 0.184895 PPi + 0.00793966 Dimethylbenzimidazole + 0.00793966 Cobinamide + Biomass + 0.00793966 apo-ACP + 0.00722423 Peptidoglycan polymer (n-1 subunits)  (cytosol)

14. Peptidoglycan subunit synthesis
   Undecaprenyl-diphospho-N-acetylmuramoyl--N-acetylglucosamine-L-ala-D-glu-meso-2-6-diaminopimeloyl-D-ala-D-ala + Peptidoglycan polymer (n-1 subunits) <-> Bactoprenyl diphosphate + Peptidoglycan polymer (n subunits)  (cytosol)
   Genes: 1130798_._5_._peg_._1224 or 1130798_._5_._peg_._425

15. Teichoic acid (unsubstituted) export, EC 3.6.3.40
   Prenol-45n teichoic acid + Peptidoglycan polymer (n-1 subunits) -> H+ + Undecaprenylphosphate + glycerol teichoic acid (n=45), linked, unsubstituted  (cytosol)

16. Teichoic acid (D-alanine substituted) export, EC 3.6.3.40
   Prenol-45n teichoic acid-alanine substituted + Peptidoglycan polymer (n-1 subunits) -> H+ + Undecaprenylphosphate + glycerol teichoic acid (n=45), linked, D-ala substituted  (cytosol)

17. Teichoic acid (glucose substituted) export, EC 3.6.3.40
   Prenol-45n teichoic acid-glucose substituted + Peptidoglycan polymer (n-1 subunits) -> H+ + Undecaprenylphosphate + glycerol teichoic acid (n=45), linked, glucose substituted  (cytosol)

18. methionyl aminopeptidase
   H2O + ala-L-Thr-L <-> L-Alanine + L-Threonine  (cytosol)
   Genes: 1130798_._5_._peg_._1098 or 1130798_._5_._peg_._1309

19. aminopeptidase, EC 3.4.13.18
   H2O + Ala-Gln <-> L-Alanine + L-Glutamine  (cytosol)
   Genes: 1130798_._5_._peg_._1098 or 1130798_._5_._peg_._1309

20. aminopeptidase, EC 3.4.13.18
   H2O + ala-L-asp-L <-> L-Alanine + L-Aspartate  (cytosol)
   Genes: 1130798_._5_._peg_._1098 or 1130798_._5_._peg_._1309

21. aminopeptidase, EC 3.4.13.18
   H2O + Ala-His <-> L-Alanine + L-Histidine  (cytosol)
   Genes: 1130798_._5_._peg_._1098 or 1130798_._5_._peg_._1309

22. methionyl aminopeptidase
   H2O + H+ + met-L-ala-L <-> L-Alanine + L-Methionine  (cytosol)
   Genes: 1130798_._5_._peg_._1098 or 1130798_._5_._peg_._1309

23. aminopeptidase, EC 3.4.13.18
   H2O + Gly-Met <-> Glycine + L-Methionine  (cytosol)
   Genes: 1130798_._5_._peg_._1098 or 1130798_._5_._peg_._1309

24. Gly-Leu aminopeptidase, EC 3.4.11.2
   H2O + Gly-Leu <-> Glycine + L-Leucine  (cytosol)
   Genes: 1130798_._5_._peg_._1098 or 1130798_._5_._peg_._1309

25. Glycodeoxycholate amidohydrolase, EC 3.5.1.24
   H2O + Glycodeoxycholate <-> Glycine + Deoxycholate  (cytosol)
   Genes: 1130798_._5_._peg_._2253 or 1130798_._5_._peg_._977

26. methionyl aminopeptidase
   H2O + gly-asn-L <-> Glycine + L-Asparagine  (cytosol)
   Genes: 1130798_._5_._peg_._1098 or 1130798_._5_._peg_._1309

27. Taurodeoxycholate amidohydrolase, EC 3.5.1.24
   H2O + Taurodeoxycholate <-> Taurine + Deoxycholate  (cytosol)
   Genes: 1130798_._5_._peg_._2253 or 1130798_._5_._peg_._977

28. L-Histidinol:NAD+ oxidoreductase, EC 1.1.1.23
   H2O + 2 NAD + L-Histidinol <-> 2 NADH + 3 H+ + L-Histidine  (cytosol)
   Genes: 1130798_._5_._peg_._126

29. thiazole phosphate synthesis
   ATP + L-Tyrosine + L-Cysteine + 1-deoxy-D-xylulose5-phosphate -> H2O + CO2 + PPi + AMP + L-Alanine + 2 H+ + 4-Methyl-5--2-phosphoethyl-thiazole + 4-Hydroxy-benzylalcohol  (cytosol)
   Genes: 1130798_._5_._peg_._1542

30. O-Succinyl-L-homoserine succinate-lyase (adding cysteine), EC 2.5.1.48
   Succinate + H+ + Cystathionine <-> L-Cysteine + O-Succinyl-L-homoserine  (cytosol)
   Genes: 1130798_._5_._peg_._1191

31. O-Acylcarnitine acylhydrolase, EC 3.1.1.28
   H2O + O-Acylcarnitine <-> Carboxylic acid + H+ + Carnitine  (cytosol)
   Genes: 1130798_._5_._peg_._53

32. rxn07056, EC 3.5.1.1, 3.5.1.12, 3.5.1.19
   H2O + Amide <-> NH3 + Carboxylic acid  (cytosol)
   Genes: 1130798_._5_._peg_._266

33. palmitoyl-lipoteichoic acid synthesis (n=24), linked, glucose substituted, EC 2.4.1.52
   24 UDP-glucose + Palmitoyllipoteichoic acid (n=24), linked, unsubstituted <-> 24 UDP + Palmitoyllipoteichoic acid (n=24), linked, glucose substituted  (cytosol)
   Genes: 1130798_._5_._peg_._1881

34. (S,S)-Butane-2,3-diol:NAD+ oxidoreductase
   NAD + (S,S)-2,3-Butanediol <-> NADH + H+ + (S)-Acetoin  (cytosol)
   Genes: 1130798_._5_._peg_._2096

35. [Acyl-carrier-protein] acetyltransferase
   CoA + Myristoyl-ACP <-> Myristoyl-CoA + ACP  (cytosol)
   Genes: 1130798_._5_._peg_._1454

36. stearyl-ACP:[acyl-carrier-protein] transferase, EC 2.3.1.3
   CoA + H+ + Octodecanoyl-ACP <-> strcoa + ACP  (cytosol)
   Genes: 1130798_._5_._peg_._1454

37. 13-methyl-tetra-decanoyl-ACP:[acyl-carrier-protein] transferase, EC 2.3.1.0
   CoA + 2 H+ + 13-methyl-tetra-decanoyl-ACP <-> fa3coa + ACP  (cytosol)
   Genes: 1130798_._5_._peg_._1454

38. 2-methylbutanoyl-CoA:[acyl-carrier-protein] transferase, EC 2.3.1.0
   2-Methylbutyryl-CoA + ACP <-> CoA + H+ + 2-methylbutyryl-ACP  (cytosol)
   Genes: 1130798_._5_._peg_._1454

39. 4-methyl-3-oxo-hexanoyl-ACP:malonyl-[acyl-carrier-protein] C-acyltransferase (decarboxylating), EC 2.3.1.0
   Malonyl-acyl-carrierprotein- + 2-methylbutyryl-ACP -> CO2 + ACP + 4-methyl-3-oxo-hexanoyl-ACP  (cytosol)
   Genes: 1130798_._5_._peg_._1452 and 1130798_._5_._peg_._1456

40. 2-methylpropionyl-CoA:[acyl-carrier-protein] transferase, EC 2.3.1.0
   Isobutyryl-CoA + ACP <-> CoA + H+ + isobutyryl-ACP  (cytosol)
   Genes: 1130798_._5_._peg_._1454

41. 2-methylpropionyl-ACP:malonyl-[acyl-carrier-protein] C-acyltransferase (decarboxylating), EC 2.3.1.0
   Malonyl-acyl-carrierprotein- + isobutyryl-ACP -> CO2 + ACP + 4-methyl-3-oxo-pentanoyl-ACP  (cytosol)
   Genes: 1130798_._5_._peg_._1452 and 1130798_._5_._peg_._1456

42. 14-methyl-hexa-decanoyl-ACP:[acyl-carrier-protein] transferase, EC 2.3.1.0
   CoA + 2 H+ + 14-methyl-hexa-decanoyl-ACP <-> fa12coa + ACP  (cytosol)
   Genes: 1130798_._5_._peg_._1454

43. anteisoheptadecanoyl-glycerol-3-phosphate O-acyltransferase, EC 2.3.1.15
   Glycerol-3-phosphate + fa12coa -> CoA + 1-anteisoheptadecanoyl-sn-glycerol 3-phosphate  (cytosol)

44. anteisoheptadecanoyl-1-acylglycerol-3-phosphate O-acyltransferase, EC 2.3.1.51
   fa12coa + 1-anteisoheptadecanoyl-sn-glycerol 3-phosphate -> CoA + H+ + 1,2-dianteisoheptadecanoyl-sn-glycerol 3-phosphate  (cytosol)

45. anteisoheptadecanoyl-phosphatidate cytidylyltransferase, EC 2.7.7.41
   CTP + 1,2-dianteisoheptadecanoyl-sn-glycerol 3-phosphate <-> PPi + H+ + CDP-1,2-dianteisoheptadecanoylglycerol  (cytosol)
   Genes: 1130798_._5_._peg_._1026

46. anteisoheptadecanoyl-CDPdiacylglycerol:sn-glycerol-3-phosphate 3-phosphatidyltransferase, EC 2.7.8.5
   Glycerol-3-phosphate + CDP-1,2-dianteisoheptadecanoylglycerol <-> CMP + Dianteisoheptadecanoylphosphatidylglycerophosphate  (cytosol)
   Genes: 1130798_._5_._peg_._1685

47. anteisoheptadecanoyl-Phosphatidylglycerophosphate phosphohydrolase, EC 3.1.3.27
   H2O + Dianteisoheptadecanoylphosphatidylglycerophosphate -> Phosphate + H+ + Dianteisoheptadecanoylphosphatidylglycerol  (cytosol)

48. anteisoheptadecanoyl-cardiolipin synthase
   2 Dianteisoheptadecanoylphosphatidylglycerol -> Glycerol + Anteisoheptadecanoylcardiolipin (B. subtilis)  (cytosol)

49. Glycerophosphodiester phosphodiesterase (Glycerophosphoglycerol), EC 3.1.4.46
   H2O + Glycerophosphoglycerol <-> H+ + Glycerol-3-phosphate + Glycerol  (cytosol)
   Genes: 1130798_._5_._peg_._2187 or 1130798_._5_._peg_._876

50. isopentadecanoyl-CDPdiacylglycerol:sn-glycerol-3-phosphate 3-phosphatidyltransferase, EC 2.7.8.5
   Glycerol-3-phosphate + CDP-1,2-diisopentadecanoylglycerol <-> CMP + Diisopentadecanoylphosphatidylglycerophosphate  (cytosol)
   Genes: 1130798_._5_._peg_._1685

51. Lysophospholipase L2 (2-acylglycerophosphotidate, n-C12:0), EC 3.1.1.5
   H2O + 2-dodecanoyl-sn-glycerol 3-phosphate <-> 2 H+ + Glycerol-3-phosphate + ddca  (cytosol)
   Genes: 1130798_._5_._peg_._944

52. Lysophospholipase L1 (2-acylglycerophosphotidate, n-C12:0) (periplasm), EC 3.1.1.5
   H2O + 1-dodecanoyl-sn-glycerol 3-phosphate <-> H+ + Glycerol-3-phosphate + ddca  (cytosol)
   Genes: 1130798_._5_._peg_._944

53. Lysophospholipase L2 (2-acylglycerophosphotidate, n-C18:1), EC 3.1.1.5
   H2O + 2-octadec-11-enoyl-sn-glycerol 3-phosphate <-> 2 H+ + Glycerol-3-phosphate + octadecenoate  (cytosol)
   Genes: 1130798_._5_._peg_._944

54. Lysophospholipase L1 (2-acylglycerophosphotidate, n-C18:1) (periplasm), EC 3.1.1.5
   H2O + 1-octadec-11-enoyl-sn-glycerol 3-phosphate <-> 2 H+ + Glycerol-3-phosphate + octadecenoate  (cytosol)
   Genes: 1130798_._5_._peg_._944

55. anteisopentadecanoyl-CDPdiacylglycerol:sn-glycerol-3-phosphate 3-phosphatidyltransferase, EC 2.7.8.5
   Glycerol-3-phosphate + CDP-1,2-dianteisopentadecanoylglycerol <-> CMP + Dianteisopentadecanoylphosphatidylglycerophosphate  (cytosol)
   Genes: 1130798_._5_._peg_._1685

56. Lysophospholipase L1 (2-acylglycerophosphotidate, n-C16:0) (periplasm), EC 3.1.1.5
   H2O + 1-hexadecanoyl-sn-glycerol 3-phosphate <-> 2 H+ + Glycerol-3-phosphate + Palmitate  (cytosol)
   Genes: 1130798_._5_._peg_._944

57. Phosphatidylglycerol synthase (n-C16:0), EC 2.7.8.5
   Glycerol-3-phosphate + CDP-1,2-dihexadecanoylglycerol <-> CMP + Phosphatidylglycerophosphate dihexadecanoyl  (cytosol)
   Genes: 1130798_._5_._peg_._1685

58. Phosphatidylglycerol synthase (n-C18:1), EC 2.7.8.5
   Glycerol-3-phosphate + CDP-1,2-dioctadec-11-enoylglycerol <-> CMP + Phosphatidylglycerophosphate dioctadec-11-enoyl  (cytosol)
   Genes: 1130798_._5_._peg_._1685

59. Lysophospholipase L2 (2-acylglycerophosphotidate, n-C18:0), EC 3.1.1.5
   H2O + 2-octadecanoyl-sn-glycerol 3-phosphate <-> 2 H+ + Glycerol-3-phosphate + ocdca  (cytosol)
   Genes: 1130798_._5_._peg_._944

60. Lysophospholipase L1 (2-acylglycerophosphotidate, n-C18:0) (periplasm), EC 3.1.1.5
   H2O + 1-octadecanoyl-sn-glycerol 3-phosphate <-> H+ + Glycerol-3-phosphate + ocdca  (cytosol)
   Genes: 1130798_._5_._peg_._944

61. isohexadecanoyl-CDPdiacylglycerol:sn-glycerol-3-phosphate 3-phosphatidyltransferase, EC 2.7.8.5
   Glycerol-3-phosphate + CDP-1,2-diisohexadecanoylglycerol <-> CMP + Diisohexadecanoylphosphatidylglycerophosphate  (cytosol)
   Genes: 1130798_._5_._peg_._1685

62. Lysophospholipase L2 (2-acylglycerophosphotidate, n-C16:1), EC 3.1.1.5
   H2O + 2-hexadec-9-enoyl-sn-glycerol 3-phosphate <-> 2 H+ + Glycerol-3-phosphate + hexadecenoate  (cytosol)
   Genes: 1130798_._5_._peg_._944

63. Phosphatidylglycerol synthase (n-C18:0), EC 2.7.8.5
   Glycerol-3-phosphate + CDP-1,2-dioctadecanoylglycerol <-> CMP + Phosphatidylglycerophosphate dioctadecanoyl  (cytosol)
   Genes: 1130798_._5_._peg_._1685

64. Lysophospholipase L2 (2-acylglycerophosphotidate, n-C16:0), EC 3.1.1.5
   H2O + 2-hexadecanoyl-sn-glycerol 3-phosphate <-> 2 H+ + Glycerol-3-phosphate + Palmitate  (cytosol)
   Genes: 1130798_._5_._peg_._944

65. Phosphatidylglycerol synthase (n-C14:1), EC 2.7.8.5
   Glycerol-3-phosphate + CDP-1,2-ditetradec-7-enoylglycerol <-> CMP + Phosphatidylglycerophosphate ditetradec-7-enoyl  (cytosol)
   Genes: 1130798_._5_._peg_._1685

66. Lysophospholipase L2 (2-acylglycerophosphotidate, n-C14:0), EC 3.1.1.5
   H2O + 2-tetradecanoyl-sn-glycerol 3-phosphate <-> 2 H+ + Glycerol-3-phosphate + Myristic acid  (cytosol)
   Genes: 1130798_._5_._peg_._944

67. Phosphatidylglycerol synthase (n-C14:0), EC 2.7.8.5
   Glycerol-3-phosphate + CDP-1,2-ditetradecanoylglycerol <-> CMP + Phosphatidylglycerophosphate ditetradecanoyl  (cytosol)
   Genes: 1130798_._5_._peg_._1685

68. isoheptadecanoyl-CDPdiacylglycerol:sn-glycerol-3-phosphate 3-phosphatidyltransferase, EC 2.7.8.5
   Glycerol-3-phosphate + CDP-1,2-diisoheptadecanoylglycerol <-> CMP + Diisoheptadecanoylphosphatidylglycerophosphate  (cytosol)
   Genes: 1130798_._5_._peg_._1685

69. isoheptadecanoyl-Phosphatidylglycerophosphate phosphohydrolase, EC 3.1.3.27
   H2O + Diisoheptadecanoylphosphatidylglycerophosphate -> Phosphate + H+ + Diisoheptadecanoylphosphatidylglycerol  (cytosol)

70. isoheptadecanoyl-cardiolipin synthase
   2 Diisoheptadecanoylphosphatidylglycerol -> Glycerol + Isoheptadecanoylcardiolipin (B. subtilis)  (cytosol)

71. Lysophospholipase L1 (2-acylglycerophosphotidate, n-C16:1) (periplasm), EC 3.1.1.5
   H2O + 1-hexadec-9-enoyl-sn-glycerol 3-phosphate <-> 2 H+ + Glycerol-3-phosphate + hexadecenoate  (cytosol)
   Genes: 1130798_._5_._peg_._944

72. isotetradecanoyl-CDPdiacylglycerol:sn-glycerol-3-phosphate 3-phosphatidyltransferase, EC 2.7.8.5
   Glycerol-3-phosphate + CDP-1,2-diisotetradecanoylglycerol <-> CMP + Diisotetradecanoylphosphatidylglycerophosphate  (cytosol)
   Genes: 1130798_._5_._peg_._1685

73. Lysophospholipase L1 (2-acylglycerophosphotidate, n-C14:0) (periplasm), EC 3.1.1.5
   H2O + 1-tetradecanoyl-sn-glycerol 3-phosphate <-> H+ + Glycerol-3-phosphate + Myristic acid  (cytosol)
   Genes: 1130798_._5_._peg_._944

74. Phosphatidylglycerol synthase (n-C12:0), EC 2.7.8.5
   Glycerol-3-phosphate + CDP-1,2-didodecanoylglycerol <-> CMP + Phosphatidylglycerophosphate didodecanoyl  (cytosol)
   Genes: 1130798_._5_._peg_._1685

75. Phosphatidylglycerol synthase (n-C16:1), EC 2.7.8.5
   Glycerol-3-phosphate + CDP-1,2-dihexadec-9-enoylglycerol <-> CMP + Phosphatidylglycerophosphate dihexadec-9-enoyl  (cytosol)
   Genes: 1130798_._5_._peg_._1685

76. isoheptadecanoyl-glycerol-3-phosphate O-acyltransferase, EC 2.3.1.15
   Glycerol-3-phosphate + fa11coa -> CoA + 1-isoheptadecanoyl-sn-glycerol 3-phosphate  (cytosol)

77. isoheptadecanoyl-1-acylglycerol-3-phosphate O-acyltransferase, EC 2.3.1.51
   fa11coa + 1-isoheptadecanoyl-sn-glycerol 3-phosphate -> CoA + H+ + 1,2-diisoheptadecanoyl-sn-glycerol 3-phosphate  (cytosol)

78. isoheptadecanoyl-phosphatidate cytidylyltransferase, EC 2.7.7.41
   CTP + 1,2-diisoheptadecanoyl-sn-glycerol 3-phosphate <-> PPi + H+ + CDP-1,2-diisoheptadecanoylglycerol  (cytosol)
   Genes: 1130798_._5_._peg_._1026

79. isoheptadecanoyl-CDPdiacylglycerol-serine O-phosphatidyltransferase, EC 2.7.8.8
   L-Serine + CDP-1,2-diisoheptadecanoylglycerol -> CMP + 2 H+ + Diisoheptadecanoylphosphatidylserine  (cytosol)

80. isoheptadecanoyl-phosphatidylserine decarboxylase, EC 4.1.1.65
   2 H+ + Diisoheptadecanoylphosphatidylserine -> CO2 + Diisoheptadecanoylphosphatidylethanolamine  (cytosol)

81. isoheptadecanoyl-Diacylglycerol kinase, EC 2.7.1.107
   ADP + 1,2-diisoheptadecanoyl-sn-glycerol 3-phosphate -> ATP + 1,2-Diisoheptadecanoyl-sn-glycerol  (cytosol)

82. isoheptadecanoyl-UDP-glucosyltransferase (monoglucosyl)
   UDP-glucose + 1,2-Diisoheptadecanoyl-sn-glycerol -> UDP + Monoglucosyl-1,2 diisoheptadecanoylglycerol  (cytosol)

83. isoheptadecanoyl-UDP-glucosyltransferase (diglucosyl)
   UDP-glucose + Monoglucosyl-1,2 diisoheptadecanoylglycerol -> UDP + Diglucosyl-1,2 diisoheptadecanoylglycerol  (cytosol)

84. isoheptadecanoyl-lipoteichoic acid synthesis (n=24), linked, unsubstituted, EC 2.7.8.12
   24 CDPglycerol + Diglucosyl-1,2 diisoheptadecanoylglycerol -> 24 CMP + 24 H+ + Isoheptadecanoyllipoteichoic acid (n=24), linked, unsubstituted  (cytosol)

85. isoheptadecanoyl-lipoteichoic acid synthesis (n=24), linked, glucose substituted, EC 2.4.1.52
   24 UDP-glucose + Isoheptadecanoyllipoteichoic acid (n=24), linked, unsubstituted <-> 24 UDP + Isoheptadecanoyllipoteichoic acid (n=24), linked, glucose substituted  (cytosol)
   Genes: 1130798_._5_._peg_._1881

86. isoheptadecanoyl-lipoteichoic acid synthesis (n=24), unlinked, D-alanine substituted
   24 ATP + 24 D-Alanine + Isoheptadecanoyllipoteichoic acid (n=24), linked, unsubstituted -> 24 PPi + 24 AMP + 48 H+ + Isoheptadecanoyllipoteichoic acid (n=24), linked, D-alanine substituted  (cytosol)
   Genes: 1130798_._5_._peg_._1874

87. isoheptadecanoyl-lipoteichoic acid synthesis (n=24), linked, N-acetylglucosamine substituted, EC 2.7.8.-
   24 UDP-N-acetylglucosamine + Isoheptadecanoyllipoteichoic acid (n=24), linked, unsubstituted -> 24 UDP + Isoheptadecanoyllipoteichoic acid (n=24), linked, N-acetyl-D-glucosamine  (cytosol)

88. Lysophospholipase L2 (2-acylglycerophosphoethanolamine, n-C14:0), EC 3.1.1.5
   H2O + 2-Acyl-sn-glycero-3-phosphoethanolamine tetradecanoyl <-> H+ + Glycerophosphoethanolamine + Myristic acid  (cytosol)
   Genes: 1130798_._5_._peg_._944

89. Lysophospholipase L1 (2-acylglycerophosphoethanolamine, n-C16:1) (periplasm), EC 3.1.1.5
   H2O + 1-Acyl-sn-glycero-3-phosphoethanolamine hexadec-9-enoyl <-> H+ + Glycerophosphoethanolamine + hexadecenoate  (cytosol)
   Genes: 1130798_._5_._peg_._944

90. Lysophospholipase L2 (2-acylglycerophosphoethanolamine, n-C12:0), EC 3.1.1.5
   H2O + 2-Acyl-sn-glycero-3-phosphoethanolamine dodecanoyl <-> H+ + Glycerophosphoethanolamine + ddca  (cytosol)
   Genes: 1130798_._5_._peg_._944

91. Lysophospholipase L1 (2-acylglycerophosphoethanolamine, n-C18:1) (periplasm), EC 3.1.1.5
   H2O + L-2-Lysophosphatidylethanolamine <-> H+ + Glycerophosphoethanolamine + octadecenoate  (cytosol)
   Genes: 1130798_._5_._peg_._944

92. Lysophospholipase L2 (2-acylglycerophosphoethanolamine, n-C16:0), EC 3.1.1.5
   H2O + 2-Acyl-sn-glycero-3-phosphoethanolamine (n-C16:0) <-> H+ + Palmitate + Glycerophosphoethanolamine  (cytosol)
   Genes: 1130798_._5_._peg_._944

93. Lysophospholipase L1 (2-acylglycerophosphoglycerol, n-C16:0) (periplasm), EC 3.1.1.5
   H2O + 1-Acyl-sn-glycero-3-phosphoglycerol hexadecanoyl <-> H+ + Palmitate + Glycerophosphoglycerol  (cytosol)
   Genes: 1130798_._5_._peg_._944

94. Lysophospholipase L2 (2-acylglycerophosphoglycerol, n-C16:0), EC 3.1.1.5
   H2O + 2-Acyl-sn-glycero-3-phosphoglycerol hexadecanoyl <-> H+ + Palmitate + Glycerophosphoglycerol  (cytosol)
   Genes: 1130798_._5_._peg_._944

95. Lysophospholipase L1 (2-acylglycerophosphoethanolamine, n-C16:0) (periplasm), EC 3.1.1.5
   H2O + 1-Acyl-sn-glycero-3-phosphoethanolamine hexadecanoyl <-> H+ + Palmitate + Glycerophosphoethanolamine  (cytosol)
   Genes: 1130798_._5_._peg_._944

96. Lysophospholipase L2 (2-acylglycerophosphoethanolamine, n-C18:1), EC 3.1.1.5
   H2O + 2-Acyl-sn-glycero-3-phosphoethanolamine octadec-11-enoyl <-> H+ + Glycerophosphoethanolamine + octadecenoate  (cytosol)
   Genes: 1130798_._5_._peg_._944

97. Lysophospholipase L2 (2-acylglycerophosphoethanolamine, n-C18:0), EC 3.1.1.5
   H2O + 2-Acyl-sn-glycero-3-phosphoethanolamine (n-C18:0) <-> H+ + Glycerophosphoethanolamine + ocdca  (cytosol)
   Genes: 1130798_._5_._peg_._944

98. Lysophospholipase L1 (2-acylglycerophosphoethanolamine, n-C14:0) (periplasm), EC 3.1.1.5
   H2O + 1-Acyl-sn-glycero-3-phosphoethanolamine tetradecanoyl <-> H+ + Glycerophosphoethanolamine + Myristic acid  (cytosol)
   Genes: 1130798_._5_._peg_._944

99. Lysophospholipase L1 (2-acylglycerophosphoethanolamine, n-C12:0) (periplasm), EC 3.1.1.5
   H2O + 1-Acyl-sn-glycero-3-phosphoethanolamine dodecanoyl <-> H+ + Glycerophosphoethanolamine + ddca  (cytosol)
   Genes: 1130798_._5_._peg_._944

100. Lysophospholipase L1 (2-acylglycerophosphoethanolamine, n-C14:1) (periplasm), EC 3.1.1.5
   H2O + 1-Acyl-sn-glycero-3-phosphoethanolamine tetradec-7-enoyl <-> H+ + Glycerophosphoethanolamine + tetradecenoate  (cytosol)
   Genes: 1130798_._5_._peg_._944

101. Lysophospholipase L2 (2-acylglycerophosphoethanolamine, n-C16:1), EC 3.1.1.5
   H2O + 2-Acyl-sn-glycero-3-phosphoethanolamine hexadec-9-enoyl <-> H+ + Glycerophosphoethanolamine + hexadecenoate  (cytosol)
   Genes: 1130798_._5_._peg_._944

102. Lysophospholipase L1 (2-acylglycerophosphoglycerol, n-C16:1) (periplasm), EC 3.1.1.5
   H2O + 1-Acyl-sn-glycero-3-phosphoglycerol hexadec-9-enoyl <-> H+ + Glycerophosphoglycerol + hexadecenoate  (cytosol)
   Genes: 1130798_._5_._peg_._944

103. Lysophospholipase L2 (2-acylglycerophosphoglycerol, n-C12:0), EC 3.1.1.5
   H2O + 2-Acyl-sn-glycero-3-phosphoglycerol dodecanoyl <-> H+ + ddca + Glycerophosphoglycerol  (cytosol)
   Genes: 1130798_._5_._peg_._944

104. Lysophospholipase L1 (2-acylglycerophosphoglycerol, n-C12:0) (periplasm), EC 3.1.1.5
   H2O + 1-Acyl-sn-glycero-3-phosphoglycerol dodecanoyl <-> H+ + ddca + Glycerophosphoglycerol  (cytosol)
   Genes: 1130798_._5_._peg_._944

105. Lysophospholipase L1 (2-acylglycerophosphoglycerol, n-C18:0) (periplasm), EC 3.1.1.5
   H2O + 1-Acyl-sn-glycero-3-phosphoglycerol octadecanoyl <-> H+ + ocdca + Glycerophosphoglycerol  (cytosol)
   Genes: 1130798_._5_._peg_._944

106. Lysophospholipase L2 (2-acylglycerophosphoglycerol, n-C18:0), EC 3.1.1.5
   H2O + 2-Acyl-sn-glycero-3-phosphoglycerol octadecanoyl <-> H+ + ocdca + Glycerophosphoglycerol  (cytosol)
   Genes: 1130798_._5_._peg_._944

107. Phospholipase A1 (phosphatidylethanolamine, n-C18:0) (periplasm), EC 3.1.1.32
   H+ + ocdca + 2-Acyl-sn-glycero-3-phosphoethanolamine (n-C18:0) -> H2O + phosphatidylethanolamine dioctadecanoyl  (cytosol)

108. Phospholipase A2 (phosphatidylglycerol, n-C18:0) (periplasm), EC 3.1.1.4
   H+ + ocdca + 1-Acyl-sn-glycero-3-phosphoglycerol octadecanoyl -> H2O + Phosphatidylglycerol dioctadecanoyl  (cytosol)

109. stearoyl-cardiolipin synthase
   2 Phosphatidylglycerol dioctadecanoyl -> Glycerol + Stearoylcardiolipin (B. subtilis)  (cytosol)

110. Phospholipase A2 (phosphatidate, n-C18:0) (periplasm), EC 3.1.1.4
   2 H+ + ocdca + 1-octadecanoyl-sn-glycerol 3-phosphate -> H2O + 1,2-dioctadecanoyl-sn-glycerol 3-phosphate  (cytosol)

111. CDP-diacylglycerol synthetase (n-C18:0), EC 2.7.7.41
   CTP + 1,2-dioctadecanoyl-sn-glycerol 3-phosphate <-> PPi + H+ + CDP-1,2-dioctadecanoylglycerol  (cytosol)
   Genes: 1130798_._5_._peg_._1026

112. diacylglycerol kinase (n-C18:0), EC 2.7.1.107
   ADP + 1,2-dioctadecanoyl-sn-glycerol 3-phosphate -> ATP + 1,2-Diacyl-sn-glycerol dioctadecanoyl  (cytosol)

113. stearoyl-UDP-glucosyltransferase (monoglucosyl)
   UDP-glucose + 1,2-Diacyl-sn-glycerol dioctadecanoyl -> UDP + Monoglucosyl-1,2 distearoylglycerol  (cytosol)

114. stearoyl-UDP-glucosyltransferase (diglucosyl)
   UDP-glucose + Monoglucosyl-1,2 distearoylglycerol -> UDP + Diglucosyl-1,2 distearoylglycerol  (cytosol)

115. stearoyl-lipoteichoic acid synthesis (n=24), linked, unsubstituted, EC 2.7.8.12
   24 CDPglycerol + Diglucosyl-1,2 distearoylglycerol -> 24 CMP + 24 H+ + Stearoyllipoteichoic acid (n=24), linked, unsubstituted  (cytosol)

116. stearoyl-lipoteichoic acid synthesis (n=24), linked, glucose substituted, EC 2.4.1.52
   24 UDP-glucose + Stearoyllipoteichoic acid (n=24), linked, unsubstituted <-> 24 UDP + Stearoyllipoteichoic acid (n=24), linked, glucose substituted  (cytosol)
   Genes: 1130798_._5_._peg_._1881

117. stearoyl-lipoteichoic acid synthesis (n=24), unlinked, D-alanine substituted
   24 ATP + 24 D-Alanine + Stearoyllipoteichoic acid (n=24), linked, unsubstituted -> 24 PPi + 24 AMP + 48 H+ + Stearoyllipoteichoic acid (n=24), linked, D-alanine substituted  (cytosol)
   Genes: 1130798_._5_._peg_._1874

118. stearoyl-lipoteichoic acid synthesis (n=24), linked, N-acetylglucosamine substituted, EC 2.7.8.-
   24 UDP-N-acetylglucosamine + Stearoyllipoteichoic acid (n=24), linked, unsubstituted -> 24 UDP + Stearoyllipoteichoic acid (n=24), linked, N-acetyl-D-glucosamine  (cytosol)

119. Lysophospholipase L1 (2-acylglycerophosphoglycerol, n-C14:1) (periplasm), EC 3.1.1.5
   H2O + 1-Acyl-sn-glycero-3-phosphoglycerol tetradec-7-enoyl <-> H+ + Glycerophosphoglycerol + tetradecenoate  (cytosol)
   Genes: 1130798_._5_._peg_._944

120. Lysophospholipase L2 (2-acylglycerophosphoglycerol, n-C14:0), EC 3.1.1.5
   H2O + 2-Acyl-sn-glycero-3-phosphoglycerol tetradecanoyl <-> H+ + Glycerophosphoglycerol + Myristic acid  (cytosol)
   Genes: 1130798_._5_._peg_._944

121. Lysophospholipase L2 (2-acylglycerophosphoglycerol, n-C18:1), EC 3.1.1.5
   H2O + 2-Acyl-sn-glycero-3-phosphoglycerol octadec-11-enoyl <-> H+ + Glycerophosphoglycerol + octadecenoate  (cytosol)
   Genes: 1130798_._5_._peg_._944

122. Lysophospholipase L1 (2-acylglycerophosphoglycerol, n-C14:0) (periplasm), EC 3.1.1.5
   H2O + 1-Acyl-sn-glycero-3-phosphoglycerol tetradecanoyl <-> H+ + Glycerophosphoglycerol + Myristic acid  (cytosol)
   Genes: 1130798_._5_._peg_._944

123. Lysophospholipase L1 (2-acylglycerophosphoglycerol, n-C18:1) (periplasm), EC 3.1.1.5
   H2O + 1-Acyl-sn-glycero-3-phosphoglycerol octadec-11-enoyl <-> H+ + Glycerophosphoglycerol + octadecenoate  (cytosol)
   Genes: 1130798_._5_._peg_._944

124. Lysophospholipase L2 (2-acylglycerophosphoglycerol, n-C16:1), EC 3.1.1.5
   H2O + 2-Acyl-sn-glycero-3-phosphoglycerol hexadec-9-enoyl <-> H+ + Glycerophosphoglycerol + hexadecenoate  (cytosol)
   Genes: 1130798_._5_._peg_._944

125. anteisoheptadecanoyl-CDPdiacylglycerol-serine O-phosphatidyltransferase, EC 2.7.8.8
   L-Serine + CDP-1,2-dianteisoheptadecanoylglycerol -> CMP + 2 H+ + Dianteisoheptadecanoylphosphatidylserine  (cytosol)

126. anteisoheptadecanoyl-phosphatidylserine decarboxylase, EC 4.1.1.65
   2 H+ + Dianteisoheptadecanoylphosphatidylserine -> CO2 + Dianteisoheptadecanoylphosphatidylethanolamine  (cytosol)

127. anteisoheptadecanoyl-Diacylglycerol kinase, EC 2.7.1.107
   ADP + 1,2-dianteisoheptadecanoyl-sn-glycerol 3-phosphate -> ATP + 1,2-Dianteisoheptadecanoyl-sn-glycerol  (cytosol)

128. anteisoheptadecanoyl-UDP-glucosyltransferase (monoglucosyl)
   UDP-glucose + 1,2-Dianteisoheptadecanoyl-sn-glycerol -> UDP + Monoglucosyl-1,2 dianteisoheptadecanoylglycerol  (cytosol)

129. anteisoheptadecanoyl-UDP-glucosyltransferase (diglucosyl)
   UDP-glucose + Monoglucosyl-1,2 dianteisoheptadecanoylglycerol -> UDP + Diglucosyl-1,2 dianteisoheptadecanoylglycerol  (cytosol)

130. anteisoheptadecanoyl-lipoteichoic acid synthesis (n=24), linked, unsubstituted, EC 2.7.8.12
   24 CDPglycerol + Diglucosyl-1,2 dianteisoheptadecanoylglycerol -> 24 CMP + 24 H+ + Anteisoheptadecanoyllipoteichoic acid (n=24), linked, unsubstituted  (cytosol)

131. anteisoheptadecanoyl-lipoteichoic acid synthesis (n=24), linked, glucose substituted, EC 2.4.1.52
   24 UDP-glucose + Anteisoheptadecanoyllipoteichoic acid (n=24), linked, unsubstituted <-> 24 UDP + Anteisoheptadecanoyllipoteichoic acid (n=24), linked, glucose substituted  (cytosol)
   Genes: 1130798_._5_._peg_._1881

132. anteisoheptadecanoyl-lipoteichoic acid synthesis (n=24), unlinked, D-alanine substituted
   24 ATP + 24 D-Alanine + Anteisoheptadecanoyllipoteichoic acid (n=24), linked, unsubstituted -> 24 PPi + 24 AMP + 48 H+ + Anteisoheptadecanoyllipoteichoic acid (n=24), linked, D-alanine substituted  (cytosol)
   Genes: 1130798_._5_._peg_._1874

133. anteisoheptadecanoyl-lipoteichoic acid synthesis (n=24), linked, N-acetylglucosamine substituted, EC 2.7.8.-
   24 UDP-N-acetylglucosamine + Anteisoheptadecanoyllipoteichoic acid (n=24), linked, unsubstituted -> 24 UDP + Anteisoheptadecanoyllipoteichoic acid (n=24), linked, N-acetyl-D-glucosamine  (cytosol)

134. 12-methyl-tetra-decanoyl-ACP:[acyl-carrier-protein] transferase, EC 2.3.1.0
   CoA + 2 H+ + 12-methyl-tetra-decanoyl-ACP <-> fa4coa + ACP  (cytosol)
   Genes: 1130798_._5_._peg_._1454

135. 12-methyl-tridecanoyl-ACP:[acyl-carrier-protein] transferase, EC 2.3.1.0
   CoA + 2 H+ + 12-methyl-tridecanoyl-ACP <-> fa1coa + ACP  (cytosol)
   Genes: 1130798_._5_._peg_._1454

136. 15-methyl-hexa-decanoyl-ACP:[acyl-carrier-protein] transferase, EC 2.3.1.0
   CoA + 2 H+ + 15-methyl-hexa-decanoyl-ACP <-> fa11coa + ACP  (cytosol)
   Genes: 1130798_._5_._peg_._1454

137. 14-methyl-pentadecanoyl-ACP:[acyl-carrier-protein] transferase, EC 2.3.1.0
   CoA + 2 H+ + 14-methyl-pentadecanoyl-ACP <-> fa6coa + ACP  (cytosol)
   Genes: 1130798_._5_._peg_._1454

138. 3-methylbutanoyl-CoA:[acyl-carrier-protein] transferase, EC 2.3.1.0
   Isovaleryl-CoA + ACP <-> CoA + H+ + isovaleryl-ACP  (cytosol)
   Genes: 1130798_._5_._peg_._1454

139. 3-methylbutanoyl-ACP:malonyl-[acyl-carrier-protein] C-acyltransferase (decarboxylating), EC 2.3.1.0
   Malonyl-acyl-carrierprotein- + isovaleryl-ACP -> CO2 + ACP + 5-methyl-3-oxo-hexanoyl-ACP  (cytosol)
   Genes: 1130798_._5_._peg_._1452 and 1130798_._5_._peg_._1456

140. 5-methyl-3-oxo-hexanoyl-ACP:NADP+ oxidoreductase, EC 1.1.1.0
   NADPH + H+ + 5-methyl-3-oxo-hexanoyl-ACP -> NADP + 5-methyl-3-hydroxy-hexanoyl-ACP  (cytosol)

141. 5-methyl-3-hydroxy-hexanoyl-ACP hydro-lyase, EC 4.2.1.0
   5-methyl-3-hydroxy-hexanoyl-ACP -> H2O + 5-methyl-trans-hex-2-enoyl-ACP  (cytosol)

142. 5-methyl-trans-hex-2-enoyl-ACP:NAD+ oxidoreductase (A-specific), EC 1.3.1.0
   NADH + H+ + 5-methyl-trans-hex-2-enoyl-ACP -> NAD + 5-methyl-hexanoyl-ACP  (cytosol)
   Genes: 1130798_._5_._peg_._1462

143. 5-methyl-hexanoyl-ACP:malonyl-[acyl-carrier-protein] C-acyltransferase (decarboxylating), EC 2.3.1.0
   Malonyl-acyl-carrierprotein- + 5-methyl-hexanoyl-ACP -> CO2 + ACP + 7-methyl-3-oxo-octanoyl-ACP  (cytosol)
   Genes: 1130798_._5_._peg_._1452 and 1130798_._5_._peg_._1456

144. 7-methyl-3-oxo-octanoyl-ACP:NADP+ oxidoreductase, EC 1.1.1.0
   NADPH + H+ + 7-methyl-3-oxo-octanoyl-ACP -> NADP + 7-methyl-3-hydroxy-octanoyl-ACP  (cytosol)

145. 7-methyl-3-hydroxy-octanoyl-ACP hydro-lyase, EC 4.2.1.0
   7-methyl-3-hydroxy-octanoyl-ACP -> H2O + 7-methyl-trans-oct-2-enoyl-ACP  (cytosol)

146. 7-methyl-trans-oct-2-enoyl-ACP:NAD+ oxidoreductase (A-specific), EC 1.3.1.0
   NADH + H+ + 7-methyl-trans-oct-2-enoyl-ACP -> NAD + 7-methyl-octanoyl-ACP  (cytosol)
   Genes: 1130798_._5_._peg_._1462

147. 7-methyl-octanoyl-ACP:malonyl-[acyl-carrier-protein] C-acyltransferase (decarboxylating), EC 2.3.1.0
   Malonyl-acyl-carrierprotein- + 7-methyl-octanoyl-ACP -> CO2 + ACP + 9-methyl-3-oxo-decanoyl-ACP  (cytosol)
   Genes: 1130798_._5_._peg_._1452 and 1130798_._5_._peg_._1456

148. 9-methyl-3-oxo-decanoyl-ACP:NADP+ oxidoreductase, EC 1.1.1.0
   NADPH + H+ + 9-methyl-3-oxo-decanoyl-ACP -> NADP + 9-methyl-3-hydroxy-decanoyl-ACP  (cytosol)

149. 9-methyl-3-hydroxy-decanoyl-ACP hydro-lyase, EC 4.2.1.0
   9-methyl-3-hydroxy-decanoyl-ACP -> H2O + 9-methyl-trans-dec-2-enoyl-ACP  (cytosol)

150. 9-methyl-trans-dec-2-enoyl-ACP:NAD+ oxidoreductase (A-specific), EC 1.3.1.0
   NADH + H+ + 9-methyl-trans-dec-2-enoyl-ACP -> NAD + 9-methyl-decanoyl-ACP  (cytosol)
   Genes: 1130798_._5_._peg_._1462

151. 9-methyl-decanoyl-ACP:malonyl-[acyl-carrier-protein] C-acyltransferase (decarboxylating), EC 2.3.1.0
   Malonyl-acyl-carrierprotein- + 9-methyl-decanoyl-ACP -> CO2 + ACP + 11-methyl-3-oxo-dodecanoyl-ACP  (cytosol)
   Genes: 1130798_._5_._peg_._1452 and 1130798_._5_._peg_._1456

152. 11-methyl-3-oxo-dodecanoyl-ACP:NADP+ oxidoreductase, EC 1.1.1.0
   NADPH + H+ + 11-methyl-3-oxo-dodecanoyl-ACP -> NADP + 11-methyl-3-hydroxy-dodecanoyl-ACP  (cytosol)

153. 11-methyl-3-hydroxy-dodecanoyl-ACP hydro-lyase, EC 4.2.1.0
   11-methyl-3-hydroxy-dodecanoyl-ACP -> H2O + 11-methyl-trans-dodec-2-enoyl-ACP  (cytosol)

154. 11-methyl-trans-dodec-2-enoyl-ACP:NAD+ oxidoreductase (A-specific), EC 1.3.1.0
   NADH + H+ + 11-methyl-trans-dodec-2-enoyl-ACP -> NAD + 11-methyl-dodecanoyl-ACP  (cytosol)
   Genes: 1130798_._5_._peg_._1462